One subsystem of 1367477.3 (emmamglass/ProbioticsAndWomensHealth), a genome-scale metabolic model of Bacillus infantis NRRL B-14911: 7 reactions and 17 genes.
The model file names no subsystems; reactions are grouped by the subsystem or pathway that their identifiers have in BiGG, VMH, KEGG or MetaCyc, so a group may be only a fragment of its pathway.
Gene identifiers with a prefix, such as bif:N288_21020, appear to be sequence matches in KEGG and can belong to other species.

- 4-Nitrophenyl phosphate + H2O <=> PNP + Phosphate in the cytosol. 4-Nitrophenylphosphatase (EC 3.1.3.1, 3.1.3.2, 3.1.3.41), encoded by bif:N288_21020 or clj:CLJU_c33070 or bts:Btus_0507.
- Vanillin + H2O + NAD <=> Vanillate + NADH + 2 H+ in the cytosol. vanillin:NAD oxidoreductase (EC 1.2.1.67), encoded by pstg:E8M01_18255 or phr:C6569_00880.
- 3-Hydroxy-5-oxohexanoate + Acetyl-CoA <=> 3-Hydroxy-5-oxohexanoyl-CoA + Acetate in the cytosol. 3-hydroxy-5-oxohexanoyl-CoA:acetate CoA-transferase (EC 2.8.3.-, 2.8.3.8), encoded by bif:N288_16215 or bif:N288_16210.
- Benzamide + H2O => NH3 + Benzoate in the cytosol. Acylamide aminohydrolase (EC 3.5.1.4), encoded by pjd:Pjdr2_0528 or bif:N288_03180 or pbd:PBOR_08270 or bif:N288_03170 or paej:H70737_07045 or vei:Veis_0353 or lagg:B0E33_10030.
- o-Nitrobenzoate + 2 NADPH + 2 H+ <=> o-Hydroxylaminobenzoate + H2O + 2 NADP in the cytosol. rxn07541 (EC 1.7.1.-), encoded by ag:BAF56676.
- (S)-Mandelate + FMN <=> Benzoylformate + FMNH2 in the cytosol. (S)-2-Hydroxy-2-Phenylacetate:Acceptor 2-Oxidoreductase (EC 1.1.99.31), encoded by bhm:D558_0941.
- Benzoyl phosphate + H2O => Phosphate + H+ + Benzoate in the cytosol. Benzoyl phosphate phosphohydrolase (EC 3.6.1.7), encoded by bif:N288_03520.

Genes: bif:N288_21020, clj:CLJU_c33070, bts:Btus_0507, pstg:E8M01_18255, phr:C6569_00880, bif:N288_16215, bif:N288_16210, pjd:Pjdr2_0528, bif:N288_03180, pbd:PBOR_08270, bif:N288_03170, paej:H70737_07045, vei:Veis_0353, lagg:B0E33_10030, ag:BAF56676, bhm:D558_0941, bif:N288_03520

Subsystem: Aminobenzoate degradation